GDP-6-deoxy-D-altro-heptose biosynthesis in Streptomyces coelicolor A3(2)
Subsystem of scoGEM, a genome-scale metabolic model of Streptomyces coelicolor A3(2). It holds 1 reaction and 1 gene.
The model file names no subsystems; reactions are grouped by the subsystem or pathway that their identifiers have in BiGG, VMH, KEGG or MetaCyc, so a group may be only a fragment of its pathway.

1. GDP-6-deoxy-4-keto-D-lyxo-heptose 4-reductase (GDP64HRD)
   Hydrogen-donor + GDP-6-deoxy-4-keto-D-lyxo-heptose + H+ -> Hydrogen-acceptor + GDP-6-deoxy-D-manno-heptose  (cytoplasm)
   Genes: SCO0395